Purine synthesis in Vibrio fluvialis 560
Subsystem of AGORA2 Vibrio fluvialis 560, a genome-scale metabolic model of Vibrio fluvialis 560, version 2.01. It holds 13 reactions and 14 genes.

reaction | equation | compartment | EC | gene rule | PMID
adenylsuccinate lyase | N6-(1,2-Dicarboxyethyl)-AMP <-> AMP + Fumarate | cytosol | 4.3.2.2 | ((g.244760.CDS.198)) or ((g.244760.CDS.198)) | -
adenylosuccinate lyase | (S)-2-[5-Amino-1-(5-phospho-D-ribosyl)imidazole-4-carboxamido]succinate <-> 5-Amino-1-(5-Phospho-D-ribosyl)imidazole-4-carboxamide + Fumarate | cytosol | 4.3.2.2 | ((g.244760.CDS.198)) or ((g.244760.CDS.198)) | -
Phosphoribosylaminoimidazolecarboxamide Formyltransferase | 10-Formyltetrahydrofolate + 5-Amino-1-(5-Phospho-D-ribosyl)imidazole-4-carboxamide <-> 5-Formamido-1-(5-phospho-D-ribosyl)imidazole-4-carboxamide + 5,6,7,8-Tetrahydrofolate | cytosol | 2.1.2.3 | (g.244760.CDS.2628) and (g.244760.CDS.2628) | -
IMP Cyclohydrolase | H2O + IMP <-> 5-Formamido-1-(5-phospho-D-ribosyl)imidazole-4-carboxamide | cytosol | 2.1.2.3, 3.5.4.10 | (g.244760.CDS.2628) and (g.244760.CDS.2628) | -
Glutamine Phosphoribosyldiphosphate Amidotransferase | L-glutamine + H2O + 5-Phospho-alpha-D-ribose 1-diphosphate -> L-glutamate + Diphosphate + 5-Phospho-beta-D-ribosylamine | cytosol | 2.4.2.14 | ((g.244760.CDS.899)) or ((g.244760.CDS.523)) | -
phosphoribosylglycinamide synthetase | ATP + Glycine + 5-Phospho-beta-D-ribosylamine -> ADP + N1-(5-Phospho-D-ribosyl)glycinamide + H+ + phosphate | cytosol | 6.3.4.13 | g.244760.CDS.2499 | -
phosphoribosylglycinamide formyltransferase, irreversible | 10-Formyltetrahydrofolate + N1-(5-Phospho-D-ribosyl)glycinamide -> N2-Formyl-N1-(5-phospho-D-ribosyl)glycinamide + H+ + 5,6,7,8-Tetrahydrofolate | cytosol | 2.1.2.2 | ((g.244760.CDS.1369)) or ((g.244760.CDS.1369)) | -
Phosphoribosylformylglycinamidine Synthase | ATP + N2-Formyl-N1-(5-phospho-D-ribosyl)glycinamide + L-glutamine + H2O -> ADP + 2-(Formamido)-N1-(5-phospho-D-ribosyl)acetamidine + L-glutamate + H+ + phosphate | cytosol | 6.3.5.3 | (g.244760.CDS.1508) and (g.244760.CDS.1508) | -
phosphoribosylaminoimidazole synthase | ATP + 2-(Formamido)-N1-(5-phospho-D-ribosyl)acetamidine -> ADP + 5-amino-1-(5-phospho-D-ribosyl)imidazole + 2 H+ + phosphate | cytosol | 6.3.3.1 | ((g.244760.CDS.1003)) or ((g.244760.CDS.1003)) | -
Phosphoribosylaminoimidazole carboxylase | 5-amino-1-(5-phospho-D-ribosyl)imidazole + ATP + Bicarbonate -> 5-amino-1-(5-phospho-D-ribosyl)imidazole-4-carboxylate + ADP + H+ + phosphate | cytosol | 4.1.1.21 | (g.244760.CDS.1791) and (g.244760.CDS.1650) | -
phosphoribosylaminoimidazolesuccinocarboxamide synthase | 5-amino-1-(5-phospho-D-ribosyl)imidazole-4-carboxylate + L-aspartate + ATP -> (S)-2-[5-Amino-1-(5-phospho-D-ribosyl)imidazole-4-carboxamido]succinate + ADP + H+ + phosphate | cytosol | 6.3.2.6 | ((g.244760.CDS.833)) or ((g.244760.CDS.1003)) | -
GAR transformylase-T | ATP + Formate + N1-(5-Phospho-D-ribosyl)glycinamide -> ADP + N2-Formyl-N1-(5-phospho-D-ribosyl)glycinamide + H+ + phosphate | cytosol | 2.1.2.- | g.244760.CDS.2968 | -
Insosine Kinase | ATP + Inosine -> ADP + H+ + IMP | cytosol | 2.7.1.73 | g.244760.CDS.3438 or g.244760.CDS.350 | -

Genes: g.244760.CDS.198, g.244760.CDS.2628, g.244760.CDS.1791, g.244760.CDS.1650, g.244760.CDS.1369, g.244760.CDS.2968, g.244760.CDS.899, g.244760.CDS.523, g.244760.CDS.3438, g.244760.CDS.350, g.244760.CDS.2499, g.244760.CDS.1003, g.244760.CDS.833, g.244760.CDS.1508